Path2Models BMID000000140285: Tyrosine metabolism
Organism: Salinibacter ruber (strain M8)
20 reactions and 18 genes.
The model assigns no subsystems; reactions are grouped by the KEGG pathway of their KEGG reaction, so a group may be only a fragment of its pathway. Arrows are two-way because the pipeline did not curate directions.

1. 4-Hydroxyphenylpyruvate:oxygen oxidoreductase (hydroxylating,decarboxylating), EC 1.13.11.27
   CO(2) + homogentisate <=> 3-(4-hydroxyphenyl)pyruvate + dioxygen  (intracellular)
   Genes: SRM_01565 or MetaCyc_GCIK_2522_MONOMER

2. L-tyrosine:2-oxoglutarate aminotransferase, EC 2.6.1.1, 2.6.1.5, 2.6.1.57, 2.6.1.9
   2-oxoglutarate + L-tyrosine zwitterion <=> 3-(4-hydroxyphenyl)pyruvate + L-glutamate  (intracellular)
   Genes: SRM_01132 or SRM_02352

3. L-Tyrosine:oxygen oxidoreductase (deaminating), EC 1.4.3.2
   H(+) + H2O + dioxygen + L-tyrosine zwitterion <=> H(+) + NH4(+) + 3-(4-hydroxyphenyl)pyruvate + hydrogen peroxide  (intracellular)
   Genes: SRM_01132 or SRM_02352

4. L-tyrosine:pyruvate aminotransferase, EC 2.6.1.58
   pyruvate + L-tyrosine zwitterion <=> 3-(4-hydroxyphenyl)pyruvate + L-alanine zwitterion  (intracellular)
   Genes: SRM_01132 or SRM_02352

5. L-Normetanephrine:oxygen oxidoreductase (deaminating) (copper-containing), EC 1.4.3.4
   H2O + dioxygen + L-Normetanephrine <=> NH4(+) + 3-methoxy-4-hydroxyphenylglycolaldehyde + hydrogen peroxide  (intracellular)
   Genes: SRM_00504 or MetaCyc_GCIK_565_MONOMER

6. L-Metanephrine:oxygen oxidoreductase (deaminating) (flavin-containing), EC 1.4.3.4
   H(+) + H2O + dioxygen + Metanephrine <=> H(+) + 3-methoxy-4-hydroxyphenylglycolaldehyde + hydrogen peroxide + methylammonium  (intracellular)
   Genes: SRM_00504 or MetaCyc_GCIK_565_MONOMER

7. 3-Methoxy-4-hydroxyphenylglycolaldehyde:NAD+ oxidoreductase, EC 1.2.1.3, 1.2.1.5
   2 H(+) + NADH(2-) + vanillylmandelate <=> 3-methoxy-4-hydroxyphenylglycolaldehyde + H2O + NAD(+)  (intracellular)
   Genes: MetaCyc_GCIK_1112_MONOMER or MetaCyc_GCIK_2056_MONOMER

8. Succinate-semialdehyde:NAD+ oxidoreductase, EC 1.2.1.16, 1.2.1.24
   2 H(+) + NADH(2-) + succinate(2-) <=> 4-oxobutanoate + H2O + NAD(+)  (intracellular)
   Genes: SRM_01538

9. 3,4-dihydroxyphenylethyleneglycol:NAD+ oxidoreductase, EC 1.1.1.1
   3,4-dihydroxyphenylethyleneglycol + NAD(+) <=> H(+) + NADH(2-) + 3,4-dihydroxymandelaldehyde  (intracellular)
   Genes: SRM_00890 or SRM_02533 or MetaCyc_GCIK_2049_MONOMER or MetaCyc_GCIK_2050_MONOMER or MetaCyc_GCIK_3300_MONOMER

10. 4-[(1R)-2-Amino-1-hydroxyethyl]-1,2-benzenediol:oxygen oxidoreductase(deaminating)(flavin-containing), EC 1.4.3.4
   H(+) + H2O + dioxygen + noradrenaline <=> H(+) + NH4(+) + 3,4-dihydroxymandelaldehyde + hydrogen peroxide  (intracellular)
   Genes: SRM_00504 or MetaCyc_GCIK_565_MONOMER

11. 4-[(1R)-1-Hydroxy-2-(methylamino)ethyl]-1,2-benzenediol:oxygen oxidoreductase(deaminating)(flavin-containing), EC 1.4.3.4
   H2O + R-adrenaline + dioxygen <=> 3,4-dihydroxymandelaldehyde + hydrogen peroxide + methylammonium  (intracellular)
   Genes: SRM_00504 or MetaCyc_GCIK_565_MONOMER

12. 3,4-Dihydroxymandelaldehyde:NAD+ oxidoreductase, EC 1.2.1.3, 1.2.1.5
   H(+) + H(+) + NADH(2-) + 3,4-dihydroxymandelate <=> 3,4-dihydroxymandelaldehyde + H2O + NAD(+)  (intracellular)
   Genes: MetaCyc_GCIK_1112_MONOMER or MetaCyc_GCIK_2056_MONOMER

13. 3,4-Dihydroxyphenylacetaldehyde:NAD+ oxidoreductase, EC 1.2.1.29, 1.2.1.3, 1.2.1.5
   2 H(+) + NADH(2-) + (3,4-dihydroxyphenyl)acetate <=> 3,4-dihydroxyphenylacetaldehyde + H2O + NAD(+)  (intracellular)
   Genes: MetaCyc_GCIK_1112_MONOMER or MetaCyc_GCIK_2056_MONOMER

14. 4-(2-Aminoethyl)-1,2-benzenediol:oxygen oxidoreductase(deaminating)(flavin-containing), EC 1.4.3.21, 1.4.3.4, 1.4.3.6, 1.4.9.2
   H2O + dopamine + dioxygen <=> 3,4-dihydroxyphenylacetaldehyde + NH4(+) + hydrogen peroxide  (intracellular)
   Genes: SRM_00504 or MetaCyc_GCIK_565_MONOMER

15. 3-Methoxytyramine:oxygen oxidoreductase (deaminating) (copper-containing), EC 1.4.3.4
   H2O + 3-methoxytyramine + dioxygen <=> NH4(+) + hydrogen peroxide + (4-hydroxy-3-methoxyphenyl)acetaldehyde  (intracellular)
   Genes: SRM_00504

16. Tyramine:oxygen oxidoreductase(deaminating)(flavin-containing), EC 1.4.3.21, 1.4.3.22, 1.4.3.4, 1.4.3.6, 1.4.9.2
   H2O + dioxygen + tyramine <=> NH4(+) + hydrogen peroxide + (4-hydroxyphenyl)acetaldehyde  (intracellular)
   Genes: SRM_00504

17. 4-Hydroxyphenylethanol:NAD+ oxidoreductase, EC 1.1.1.1, 1.1.1.90
   H(+) + NADH(2-) + (4-hydroxyphenyl)acetaldehyde <=> 2-(4-hydroxyphenyl)ethanol + NAD(+)  (intracellular)
   Genes: MetaCyc_GCIK_2049_MONOMER or MetaCyc_GCIK_2050_MONOMER or MetaCyc_GCIK_3300_MONOMER

18. L-tyrosine ammonia-lyase (trans-p-hydroxycinnamate-forming), EC 4.3.1.23, 4.3.1.25, 4.3.1.5
   NH4(+) + trans-4-coumarate <=> L-tyrosine zwitterion  (intracellular)
   Genes: MetaCyc_GCIK_2536_MONOMER

19. Succinate-semialdehyde:NADP+ oxidoreductase, EC 1.2.1.16, 1.2.1.79
   2 H(+) + succinate(2-) + NADPH <=> 4-oxobutanoate + H2O + NADP(+)  (intracellular)
   Genes: SRM_01538 or MetaCyc_GCIK_3131_MONOMER

20. 4-fumarylacetoacetate fumarylhydrolase, EC 3.7.1.2
   H2O + 4-fumarylacetoacetate(2-) <=> H(+) + acetoacetate + fumarate(2-)  (intracellular)
   Genes: SRM_02580 or MetaCyc_GCIK_2332_MONOMER

Genes: SRM_01565, MetaCyc_GCIK_2522_MONOMER, SRM_01538, MetaCyc_GCIK_3131_MONOMER, SRM_00504, MetaCyc_GCIK_565_MONOMER, SRM_00890, SRM_02533, MetaCyc_GCIK_2049_MONOMER, MetaCyc_GCIK_2050_MONOMER, MetaCyc_GCIK_3300_MONOMER, SRM_01132, SRM_02352, SRM_02580, MetaCyc_GCIK_2332_MONOMER, MetaCyc_GCIK_2536_MONOMER, MetaCyc_GCIK_1112_MONOMER, MetaCyc_GCIK_2056_MONOMER